Path2Models BMID000000142597: Glucosinolate biosynthesis
Organism: Escherichia coli O104:H4 (strain 2009EL-2071)
3 reactions and 3 genes.
The model assigns no subsystems; reactions are grouped by the KEGG pathway of their KEGG reaction, so a group may be only a fragment of its pathway. Arrows are two-way because the pipeline did not curate directions.

1. L-Valine:2-oxoglutarate aminotransferase (MNXR32586_i), EC 2.6.1.42, 2.6.1.6
   3-methyl-2-oxobutanoate + L-glutamate <-> L-valine zwitterion + 2-oxoglutarate  (intracellular)
   Genes: O3O_00325 or O3O_17585 or O3O_24680

2. L-Isoleucine:2-oxoglutarate aminotransferase (MNXR31743_i), EC 2.6.1.42, 2.6.1.67
   2-oxoglutarate + L-isoleucine zwitterion <-> (S)-3-methyl-2-oxovalerate + L-glutamate  (intracellular)
   Genes: O3O_00325

3. L-Leucine:2-oxoglutarate aminotransferase (MNXR31792_i), EC 2.6.1.42, 2.6.1.6, 2.6.1.67
   4-methyl-2-oxopentanoate + L-glutamate <-> L-leucine zwitterion + 2-oxoglutarate  (intracellular)
   Genes: O3O_00325

Genes: O3O_00325, O3O_17585, O3O_24680